Glutathione metabolism in Capnocytophaga granulosa ATCC 51502
Subsystem of AGORA 1.03 Capnocytophaga granulosa ATCC 51502, a genome-scale metabolic model of Capnocytophaga granulosa ATCC 51502. It holds 5 reactions and 4 genes.

- L-cysteinylglycine + Water => L-cysteine + Glycine in the cytosol. Alanyl Aminopeptidase (Cys-Gly) (EC 3.4.11.1, 3.4.11.2, 3.4.11.23), encoded by g.32240.CDS.769 or g.32240.CDS.1866.
- 5-oxoprolinate + ATP + 2 Water => ADP + L-glutamate(1-) + proton + hydrogenphosphate in the cytosol. 5-Oxoproline Amidohydrolase (ATP-Hydrolysing) (Ir), encoded by g.32240.CDS.422.
- L-3-Cyanoalanine + L-glutamate(1-) + proton <=> gamma-Glutamyl-beta-cyanoalanine + Water in the cytosol. (5-Glutamyl)-peptide:amino-acid 5-glutamyltransferase, encoded by g.32240.CDS.1882.
- L-3-Cyanoalanine + L-glutamate(1-) + 2 proton => gamma-Glutamyl-3-aminopropiononitrile + carbon dioxide + Water in the cytosol. (5-Glutamyl)-peptide:amino-acid 5-glutamyltransferase, encoded by g.32240.CDS.1882.
- L-cysteinylglycine + L-glutamate(1-) => Reduced glutathione + Water in the cytosol. Gamma-glutamyltransferase, encoded by g.32240.CDS.1882.